One subsystem of Path2Models BMID000000140353, a genome-scale metabolic model of Lactobacillus casei (strain BL23): 2 reactions and 1 gene.
The model assigns no subsystems; reactions are grouped by the KEGG pathway of their KEGG reaction, so a group may be only a fragment of its pathway. Arrows are two-way because the pipeline did not curate directions.

1. Glycocholate amidohydrolase, EC 3.5.1.24
   glycocholate + H2O <=> glycine + cholate  (intracellular)
   Genes: LCABL_04870

2. Taurocholate amidohydrolase, EC 3.5.1.24
   H2O + Taurocholate <=> taurine + cholate  (intracellular)
   Genes: LCABL_04870

Subsystem: Primary bile acid biosynthesis